temp_beforeGIMME (diCenzo-Lab/011_2023_Soybean_FBA): bja00500
Organism: an organism or community that the file does not name
9 reactions and 7 genes.
The model file names no subsystems; reactions are grouped by the subsystem or pathway that their identifiers have in BiGG, VMH, KEGG or MetaCyc, so a group may be only a fragment of its pathway.

1. Bacteroid_DGGHL
   Bacteroid_cellb + Bacteroid_h2o → 2 Bacteroid_glc_bD  (cytosol)
   Genes: Bacteroid_bll6177 or Bacteroid_blr1365 or Bacteroid_blr4657

2. Bacteroid_FFSD
   Bacteroid_h2o + Bacteroid_suc6p → Bacteroid_pi + Bacteroid_sucr  (cytosol)

3. Bacteroid_SAGH
   Bacteroid_h2o + Bacteroid_sucr → Bacteroid_fru_B + Bacteroid_glc_A  (cytosol)
   Genes: Bacteroid_blr0901

4. Bacteroid_MALT
   Bacteroid_h2o + Bacteroid_malt → 2 Bacteroid_glc_A  (cytosol)
   Genes: Bacteroid_blr0901

5. Bacteroid_TRE6PS
   Bacteroid_g6p_A + Bacteroid_udpg → 2 Bacteroid_h + Bacteroid_tre6p + Bacteroid_udp  (cytosol)
   Genes: Bacteroid_bll0322

6. Bacteroid_TRE6PP
   Bacteroid_h2o + Bacteroid_tre6p → Bacteroid_pi + Bacteroid_tre  (cytosol)
   Genes: Bacteroid_bll0323

7. Bacteroid_TREHS
   Bacteroid_malt → Bacteroid_tre  (cytosol)
   Genes: Bacteroid_blr6767

8. Bacteroid_DIMBOA
   Bacteroid_glus__D + Bacteroid_h2o → Bacteroid_glc_A + Bacteroid_roh  (cytosol)
   Genes: Bacteroid_bll6177 or Bacteroid_blr1365 or Bacteroid_blr4657

9. Bacteroid_UDPGGT
   Bacteroid_roh + Bacteroid_udpg → Bacteroid_glus__D + Bacteroid_h + Bacteroid_udp  (cytosol)